One subsystem of RehMBEL1391 (m-jahn/genome-scale-models), a genome-scale metabolic model of Cupriavidus necator H16: 18 reactions and 13 genes.

reaction | equation | compartment | EC | gene rule | PMID
2-dehydro-3-deoxyphosphooctonate aldolase (3-deoxy -D-manno-octulosonic -acid 8-phosphate synthase) | Phosphoenolpyruvate + H2O + D-Arabinose 5-phosphate → 3-Deoxy-D-manno-octulosonate 8-phosphate + Phosphate + H+ | cytosol | 2.5.1.55 | H16_A1186 | -
3-deoxy-manno-octulosonate-8-phosphatase | H2O + 3-Deoxy-D-manno-octulosonate 8-phosphate → 3-Deoxy-D-manno-octulosonate + Phosphate | cytosol | 3.1.3.45 | - | -
3-deoxy-manno-octulosonate cytidylyltransferase | CTP + 3-Deoxy-D-manno-octulosonate → CMP-3-deoxy-D-manno-octulosonate + H+ + Diphosphate | cytosol | 2.7.7.38 | H16_A0604 | -
3-deoxy-D-manno-octulosonic acid transferase | 2,3,2'3'-Tetrakis(3-hydroxytetradecanoyl)-D-glucosaminyl-1,6-beta-D-glucosamine 1,4'-bisphosphate + CMP-3-deoxy-D-manno-octulosonate → 3-Deoxy-D-manno-octulosonyl-lipid IV(A) + H+ + CMP | cytosol | 2.4.99.- | H16_A2883 | -
3-deoxy-D-manno-octulosonic acid transferase | 3-Deoxy-D-manno-octulosonyl-lipid IV(A) + CMP-3-deoxy-D-manno-octulosonate → Di[3-deoxy-D-manno-octulosonyl]-lipid IV(A) + CMP + H+ | cytosol | 2.4.99.- | H16_A2883 | -
Endotoxin Synthesis (lauroyl transferase) | Dodecanoyl-[acyl-carrier protein] + Di[3-deoxy-D-manno-octulosonyl]-lipid IV(A) → Acyl-carrier protein + Lauroyl-KDO2-lipid IV(A) | cytosol | 2.3.1.- | H16_A0229 or H16_B0917 or H16_A0228 | -
UDP-N-acetylglucosamine acyltransferase | UDP-N-acetyl-D-glucosamine + (3R)-3-Hydroxytetradecanoyl-[acyl-carrier protein] ⇌ UDP-3-O-(3-hydroxytetradecanoyl)-Nacetylglucosamine + Acyl-carrier protein | cytosol | 2.3.1.129 | H16_A2043 | -
UDP-3-Oacetylglucosamine deacetylase | UDP-3-O-(3-hydroxytetradecanoyl)-Nacetylglucosamine + H2O → UDP-3-O-(3-hydroxytetradecanoyl)-Dglucosamine + Acetate | cytosol | 3.5.1.- | H16_A3266 | -
UDP-3-O-(3-hydroxymyristoyl)glu cosamine acyltransferase | (3R)-3-Hydroxytetradecanoyl-[acyl-carrier protein] + UDP-3-O-(3-hydroxytetradecanoyl)-Dglucosamine → H+ + Acyl-carrier protein + UDP-2,3-bis(3-hydroxytetradecanoyl)glucosamine | cytosol | 2.3.1.- | H16_A2045 | -
UDP-sugar hydrolase | H2O + UDP-2,3-bis(3-hydroxytetradecanoyl)glucosamine → 2,3-Bis(3-hydroxytetradecanoyl)-beta-Dglucosaminyl 1-phosphate + UMP + 2 H+ | cytosol | 3.6.1.- | - | -
Lipid A disaccaride synthase | 2,3-Bis(3-hydroxytetradecanoyl)-beta-Dglucosaminyl 1-phosphate + H+ + UDP-2,3-bis(3-hydroxytetradecanoyl)glucosamine → 2,3,2',3'-Tetrakis(3-hydroxytetradecanoyl)-D-glucosaminyl-1,6-beta-D-glucosamine 1-phosphate + UDP | cytosol | 2.4.1.182 | H16_A2042 | -
Tetraacyldisaccharide 4'kinase | 2,3,2',3'-Tetrakis(3-hydroxytetradecanoyl)-D-glucosaminyl-1,6-beta-D-glucosamine 1-phosphate + ATP → 2 H+ + 2,3,2'3'-Tetrakis(3-hydroxytetradecanoyl)-D-glucosaminyl-1,6-beta-D-glucosamine 1,4'-bisphosphate + ADP | cytosol | 2.7.1.130 | H16_A0606 | -
Endotoxin Synthesis (myristoyl transferase) | Lauroyl-KDO2-lipid IV(A) + Myristoyl-[acyl-carrier protein] → Di[3-deoxy-D-manno-octulosonyl]-lipid A + Acyl-carrier protein | cytosol | 2.3.1.- | - | -
sedoheptulose 7-phosphate isomerase | Sedoheptulose 7-phosphate → D-Glycero-D-manno-heptose 7-phosphate | cytosol | 5.-.-.- | - | -
D-glycero-D-manno-heptose 7-phosphate kinase | D-Glycero-D-manno-heptose 7-phosphate + ATP → ADP + H+ + D-Glycero-D-manno-heptose 1,7-bisphosphate | cytosol | 2.7.-.- | H16_A0803 | -
D-glycero-D-manno-heptose 1,7-bisphosphate phosphatase | H2O + D-Glycero-D-manno-heptose 1,7-bisphosphate → D-Glycero-D-manno-heptose 1-phosphate + Phosphate | cytosol | 3.1.1.- | - | -
D-glycero-D-manno-hepose 1-phosphate adenyltransferase | D-Glycero-D-manno-heptose 1-phosphate + ATP → ADP-D-glycero-D-manno-heptose + Diphosphate | cytosol | 2.7.-.- | H16_A0803 | -
ADP-D-glycero-D-manno-heptose epimerase | ADP-D-glycero-D-manno-heptose → ADP-L-glycero-D-manno-heptose | cytosol | 5.1.3.20 | H16_A0804 | -

Subsystem: Lipopolysaccharide Biosynthesis